EMBL GEMs Lactobacillus siliginis DSM 22696: Vitamins and Cofactor Biosynthesis
Organism: Lactobacillus siliginis DSM 22696
5 reactions and 2 genes.
The model file names no subsystems; reactions are grouped by the subsystem or pathway that their identifiers have in BiGG, VMH, KEGG or MetaCyc, so a group may be only a fragment of its pathway.

1. Hydroxymethylpyrimidine kinase (CTP)
   4-Amino-5-hydroxymethyl-2-methylpyrimidine + CTP → 4-Amino-2-methyl-5-phosphomethylpyrimidine + CDP + H+  (cytosol)
   Genes: WP_057808926.1

2. Hydroxymethylpyrimidine kinase (UTP)
   4-Amino-5-hydroxymethyl-2-methylpyrimidine + UTP → 4-Amino-2-methyl-5-phosphomethylpyrimidine + H+ + UDP  (cytosol)
   Genes: WP_057808926.1

3. Hydroxymethylpyrimidine kinase (GTP)
   4-Amino-5-hydroxymethyl-2-methylpyrimidine + GTP → 4-Amino-2-methyl-5-phosphomethylpyrimidine + GDP + H+  (cytosol)
   Genes: WP_057808926.1

4. 5,10-methylenetetrahydrofolate reductase (FADH2), EC 1.7.99.5
   Flavin adenine dinucleotide reduced + H+ + 5,10-Methylenetetrahydrofolate → 5-Methyltetrahydrofolate + Flavin adenine dinucleotide oxidized  (cytosol)

5. Phosphopantothenate-cysteine ligase, EC 6.3.2.5
   D-4'-Phosphopantothenate + CTP + L-Cysteine → N-((R)-4-Phosphopantothenoyl)-L-cysteine + CDP + H+ + Phosphate  (cytosol)
   Genes: WP_057808583.1